Nucleotide sugar metabolism in Bacteroides fragilis CL07T12C05
Subsystem of AGORA2 Bacteroides fragilis CL07T12C05, a genome-scale metabolic model of Bacteroides fragilis CL07T12C05, version 2.01. It holds 8 reactions and 34 genes.

1. GTP:alpha-D-glucose-1-phosphate guanylyltransferase (AGPGT)
   D-Glucose 1-phosphate + GTP + proton → GDP-glucose + Diphosphate  (cytosol)
   Genes: WP_005787574.1 or HMPREF1056_RS10860

2. dATP:depurinated-DNA purinetransferase (DATPDPPT)
   dATP + Depurinated DNA + proton ⇌ DNA adenine + Deoxyribose triphosphate  (cytosol)
   Genes: WP_005788030.1 or HMPREF1056_RS09105

3. CDP-3,6-dideoxy-D-glucose 2-epimerase (DDOGE)
   CDP-3,6-dideoxy-D-glucose ⇌ CDP-3,6-dideoxy-D-mannose  (cytosol)
   Genes: WP_005797197.1 or WP_005786937.1 or WP_032535108.1 or WP_005795845.1 or HMPREF1056_RS02630 or HMPREF1056_RS16610 or WP_005799504.1 or HMPREF1056_RS13050 or HMPREF1056_RS13260 or WP_005798408.1 or HMPREF1056_RS16650 or HMPREF1056_RS05490

4. ADP:glucose-1-phosphate adenylyltransferase (G1PAT)
   ADP + D-Glucose 1-phosphate + proton ⇌ ADP alpha-D-glucoside(2-) + hydrogenphosphate  (cytosol)
   Genes: WP_005786535.1

5. Glucose-1-Phosphate Thymidylyltransferase (G1PTT), EC 2.7.7.24
   dTTP + D-Glucose 1-phosphate + proton → dTDP-glucose(2-) + Diphosphate  (cytosol)
   Genes: HMPREF1056_RS16690 or HMPREF1056_RS07010 or WP_005795876.1 or HMPREF1056_RS08675 or WP_005793439.1 or WP_005796173.1 or HMPREF1056_RS14620 or WP_005795249.1 or WP_005790602.1 or HMPREF1056_RS18015

6. DTDPglucose 4, 6-Dehydratase (TDPGDH), EC 4.2.1.46
   dTDP-glucose(2-) → dTDP-4-dehydro-6-deoxy-alpha-D-glucose(2-) + Water  (cytosol)
   Genes: WP_005796170.1 or WP_005790599.1 or HMPREF1056_RS07015 or HMPREF1056_RS18000

7. ADP:D-ribose-5-phosphate adenylyltransferase (R5PAT)
   ADP + proton + alpha-D-Ribose 5-phosphate ⇌ ADPribose + hydrogenphosphate  (cytosol)
   Genes: HMPREF1056_RS14560

8. ATP:D-ribose-5-phosphate 1-phosphotransferase (R5PPT)
   ATP + alpha-D-Ribose 5-phosphate ⇌ ADP + proton + D-Ribose 1,5-bisphosphate  (cytosol)
   Genes: HMPREF1056_RS18725 or WP_005784663.1